Inorganic Ion Transport and Metabolism in Gardnerella vaginalis ATCC 14019
Subsystem of KBase model GCF_000159155.2, a genome-scale metabolic model of Gardnerella vaginalis ATCC 14019. It holds 4 reactions and 8 genes.
The model file names no subsystems; reactions are grouped by the subsystem or pathway that their identifiers have in BiGG, VMH, KEGG or MetaCyc, so a group may be only a fragment of its pathway.

- H2O [cytosol] + ATP [cytosol] + Phosphate [extracellular space] ⇌ ADP [cytosol] + 2 Phosphate [cytosol] + H+ [cytosol]. phosphate-transporting ATPase (EC 3.6.3.27, 3.A.1.7.-, 7.3.2.1), encoded by HMPREF0421_20350 and HMPREF0421_20353 and HMPREF0421_20352 and HMPREF0421_20351.
- H2O [cytosol] + ATP [cytosol] + Zn2+ [extracellular space] → ADP [cytosol] + Phosphate [cytosol] + Zn2+ [cytosol] + H+ [cytosol]. zinc transport via ABC system (EC 3.A.1.15.-, 7.2.2.s), encoded by HMPREF0421_20986 and HMPREF0421_20686 and HMPREF0421_20309 and HMPREF0421_20308.
- H2O [cytosol] + ATP [cytosol] + fe3 [extracellular space] → ADP [cytosol] + Phosphate [cytosol] + H+ [cytosol] + fe3 [cytosol]. ATP phosphohydrolase (ferric-ion-transporting) (EC 3.6.3.30, 7.2.2.e), no gene assigned.
- Sulfate + H+ → 2 O2 + H2S in the cytosol. Hydrogen sulfide oxidation, no gene assigned.